One subsystem of Lactobacillus hokkaidonensis JCM 18461 (Tjmoutinho/Lactobacillus), a genome-scale metabolic model of Paucilactobacillus hokkaidonensis JCM 18461: 7 reactions and 12 genes.
The model file names no subsystems; reactions are grouped by the subsystem or pathway that their identifiers have in BiGG, VMH, KEGG or MetaCyc, so a group may be only a fragment of its pathway.

1. (S)-2-Methyl-3-oxopropanoyl-CoA:pyruvate carboxyltransferase, EC 2.1.3.1
   Pyruvate + D-methylmalonyl-CoA <-> Oxaloacetate + Propionyl-CoA  (cytosol)
   Genes: 1291742_._4_._peg_._864

2. Malonyl-CoA:pyruvate carboxytransferase, EC 2.1.3.1
   Pyruvate + Malonyl-CoA <-> Acetyl-CoA + Oxaloacetate  (cytosol)
   Genes: 1291742_._4_._peg_._864

3. propanoyl-CoA:phosphate propanoyltransferase, EC 2.3.1.-, 2.3.1.222, 2.3.1.8
   Phosphate + Propionyl-CoA <-> CoA + Propionyl phosphate  (cytosol)
   Genes: 1291742_._4_._peg_._3263

4. ATP:propanoate phosphotransferase, EC 2.7.2.1, 2.7.2.15
   ATP + Propionate <-> ADP + Propionyl phosphate  (cytosol)
   Genes: 1291742_._4_._peg_._3414

5. 3-oxopropanoate:NADP+ oxidoreductase (CoA-malonylating), EC 1.2.1.-, 1.2.1.18, 1.2.1.75
   NADP + CoA + 3-Oxopropanoate <-> NADPH + H+ + Malonyl-CoA  (cytosol)
   Genes: 1291742_._4_._peg_._275 or 1291742_._4_._peg_._276 or 1291742_._4_._peg_._3582 or 1291742_._4_._peg_._3583

6. 2-Hydroxybutyrate:NAD+ oxidoreductase, EC 1.1.1.27
   NAD + 2-Hydroxybutyrate <-> NADH + H+ + 2-Oxobutyrate  (cytosol)
   Genes: 1291742_._4_._peg_._3021 or 1291742_._4_._peg_._3444 or 1291742_._4_._peg_._804 or 1291742_._4_._peg_._805 or 1291742_._4_._peg_._807

7. propanoyl-CoA:formate C-propanoyltransferase, EC 2.3.1.-, 2.3.1.54
   CoA + 2-Oxobutyrate -> Formate + Propionyl-CoA  (cytosol)

Genes: 1291742_._4_._peg_._864, 1291742_._4_._peg_._275, 1291742_._4_._peg_._276, 1291742_._4_._peg_._3582, 1291742_._4_._peg_._3583, 1291742_._4_._peg_._3263, 1291742_._4_._peg_._3414, 1291742_._4_._peg_._3021, 1291742_._4_._peg_._3444, 1291742_._4_._peg_._804, 1291742_._4_._peg_._805, 1291742_._4_._peg_._807

Subsystem: Propanoate metabolism